6-gingerol analog biosynthesis (engineered) in an organism or community that the file does not name
Subsystem of filtered-Reactions.tbl (DriesClose/Validation-PaRMMoSaHN), a genome-scale metabolic model of an organism or community that the file does not name. It holds 5 reactions and 1 gene.

reaction | equation | compartment | EC | gene rule | PMID
acyl-CoA oxidase (octadecanoyl-CoA), peroxisomal | H+ + O2 + strcoa -> H2O2 + (2E)-Octadecenoyl-CoA | cytosol | 1.3.3.6 | OCPOBL_03355 | -
acyl-CoA oxidase (hexadecanoyl-CoA), peroxisomal | O2 + Palmitoyl-CoA -> H2O2 + (2E)-Hexadecenoyl-CoA | cytosol | 1.3.3.6 | OCPOBL_03355 | -
acyl-CoA oxidase | O2 + Myristoyl-CoA -> H2O2 + (2E)-Tetradecenoyl-CoA | cytosol | 1.3.3.6 | OCPOBL_03355 | -
acyl-CoA oxidase (dodecanoyl-CoA), peroxisomal | O2 + Lauroyl-CoA -> H2O2 + (2E)-Dodecenoyl-CoA | cytosol | 1.3.3.6 | OCPOBL_03355 | -
acyl-CoA oxidase (decanoyl-CoA), peroxisomal | O2 + Decanoyl-CoA -> H2O2 + (2E)-Decenoyl-CoA | cytosol | 1.3.3.6 | OCPOBL_03355 | -